Murein Recycling in Pseudomonas aeruginosa PAO1
Subsystem of paer (cdanielmachado/carveme), a genome-scale metabolic model of Pseudomonas aeruginosa PAO1. It holds 32 reactions and 22 genes.
The model file names no subsystems; reactions are grouped by the subsystem or pathway that their identifiers have in BiGG, VMH, KEGG or MetaCyc, so a group may be only a fragment of its pathway.

1. Murein D,D-endopeptidase (murein3px4p) (periplasm)
   H2O + Two disacharide linked murein units, tripeptide crosslinked tetrapeptide (A2pm->D-ala) (middle of chain) => Two linked disacharide tetrapeptide and tripeptide murein units (uncrosslinked, middle of chain)  (periplasm)
   Genes: pbpG or PA3047

2. Murein lytic transglycosylase (murein4p3p) (periplasm)
   Two linked disacharide tetrapeptide and tripeptide murein units (uncrosslinked, middle of chain) => N-Acetyl-D-glucosamine(anhydrous)N-Acetylmuramyl-tripeptide + N-Acetyl-D-glucosamine(anhydrous)N-Acetylmuramyl-tetrapeptide  (periplasm)
   Genes: PA1222 or mltD or PA3020 or PA3764 or mltB1

3. N-Acetyl-D-glucosamine(anhydrous)N-Acetylmuramyl-tripeptide amidase (periplasm)
   N-Acetyl-D-glucosamine(anhydrous)N-Acetylmuramyl-tripeptide + H2O => L-alanine-D-glutamate-meso-2,6-diaminoheptanedioate + N-Acetyl-D-glucosamine(anhydrous)N-Acetylmuramic acid  (periplasm)
   Genes: amiB or amiA

4. Tripeptide (LalaDgluMdap) transport via ABC system (periplasm)
   ATP [cytosol] + H2O [cytosol] + L-alanine-D-glutamate-meso-2,6-diaminoheptanedioate [periplasm] => L-alanine-D-glutamate-meso-2,6-diaminoheptanedioate [cytosol] + ADP [cytosol] + H+ [cytosol] + Phosphate [cytosol]
   Genes: PA3376

5. UDP-N-acetylmuramate:L-alanyl-gamma-D-glutamyl-meso-diaminopimelate ligase
   L-alanine-D-glutamate-meso-2,6-diaminoheptanedioate + ATP + UDP-N-acetylmuramate => ADP + H+ + Phosphate + UDP-N-acetylmuramoyl-L-alanyl-D-gamma-glutamyl-meso-2,6-diaminopimelate  (cytosol)
   Genes: mpl

6. GlcNAc-anhMurNAc transport in via proton symport (periplasm)
   N-Acetyl-D-glucosamine(anhydrous)N-Acetylmuramic acid [periplasm] + H+ [periplasm] => N-Acetyl-D-glucosamine(anhydrous)N-Acetylmuramic acid [cytosol] + H+ [cytosol]
   Genes: ampG

7. N-Acetyl-D-glucosamine(anhydrous)N-Acetylmuramyl beta -1,4-N-acetylglucosaminidase
   N-Acetyl-D-glucosamine(anhydrous)N-Acetylmuramic acid + H2O => N-Acetyl-D-glucosamine + 1,6-anhydrous-N-Acetylmuramate  (cytosol)
   Genes: nagZ

8. N-acetylglucosamine kinase, EC 2.7.1.59
   N-Acetyl-D-glucosamine + ATP => N-Acetyl-D-glucosamine 6-phosphate + ADP + H+  (cytosol)

9. 1,6-anhydrous-N-Acetylmuramate kinase
   1,6-anhydrous-N-Acetylmuramate + ATP + H2O => N-acetylmuramate 6-phosphate + ADP + H+  (cytosol)
   Genes: PA0666

10. GlcNAc-anhMurNAc tripeptide transport in via proton symport (periplasm)
   N-Acetyl-D-glucosamine(anhydrous)N-Acetylmuramyl-tripeptide [periplasm] + H+ [periplasm] => N-Acetyl-D-glucosamine(anhydrous)N-Acetylmuramyl-tripeptide [cytosol] + H+ [cytosol]
   Genes: ampG

11. N-Acetyl-D-glucosamine(anhydrous)N-Acetylmuramyl-tripeptide amidase
   N-Acetyl-D-glucosamine(anhydrous)N-Acetylmuramyl-tripeptide + H2O => L-alanine-D-glutamate-meso-2,6-diaminoheptanedioate + N-Acetyl-D-glucosamine(anhydrous)N-Acetylmuramic acid  (cytosol)
   Genes: ampD

12. N-Acetyl-D-glucosamine(anhydrous)N-Acetylmuramyl-tripeptide beta -1,4-N-acetylglucosaminidase
   N-Acetyl-D-glucosamine(anhydrous)N-Acetylmuramyl-tripeptide + H2O => N-Acetyl-D-glucosamine + 1,6-anhydrous-N-Acetylmuramyl-tripeptide  (cytosol)
   Genes: nagZ

13. Anhydrous-N-Acetylmuramyl-tripeptide amidase
   1,6-anhydrous-N-Acetylmuramyl-tripeptide + H2O => L-alanine-D-glutamate-meso-2,6-diaminoheptanedioate + 1,6-anhydrous-N-Acetylmuramate  (cytosol)
   Genes: ampD

14. N-Acetyl-D-glucosamine(anhydrous)N-Acetylmuramyl-tetrapeptide amidase (periplasm)
   N-Acetyl-D-glucosamine(anhydrous)N-Acetylmuramyl-tetrapeptide + H2O => L-alanine-D-glutamate-meso-2,6-diaminoheptanedioate-D-alanine + N-Acetyl-D-glucosamine(anhydrous)N-Acetylmuramic acid  (periplasm)
   Genes: amiB or amiA

15. Tetrapeptide (LalaDgluMdapDala) transport via ABC system (periplasm)
   ATP [cytosol] + H2O [cytosol] + L-alanine-D-glutamate-meso-2,6-diaminoheptanedioate-D-alanine [periplasm] => L-alanine-D-glutamate-meso-2,6-diaminoheptanedioate-D-alanine [cytosol] + ADP [cytosol] + H+ [cytosol] + Phosphate [cytosol]
   Genes: PA3376

16. Tetrapeptide L,D-carboxypeptidase
   L-alanine-D-glutamate-meso-2,6-diaminoheptanedioate-D-alanine + H2O => L-alanine-D-glutamate-meso-2,6-diaminoheptanedioate + D-Alanine  (cytosol)
   Genes: PA5198

17. UDP-N-acetylmuramate:L-alanyl-gamma-D-glutamyl-meso-diaminopimelate-D-alanine ligase
   L-alanine-D-glutamate-meso-2,6-diaminoheptanedioate-D-alanine + ATP + UDP-N-acetylmuramate => ADP + H+ + Phosphate + UDP-N-acetylmuramoyl-L-alanyl-D-gamma-glutamyl-meso-2,6-diaminopimelate-D-alanine  (cytosol)
   Genes: mpl

18. UDP-N-acetylmuramoyl-L-alanyl-D-gamma-glutamyl-meso-2,6-diaminopimelate-D-alanine L,D-carboxypeptidase
   H2O + UDP-N-acetylmuramoyl-L-alanyl-D-gamma-glutamyl-meso-2,6-diaminopimelate-D-alanine => D-Alanine + UDP-N-acetylmuramoyl-L-alanyl-D-gamma-glutamyl-meso-2,6-diaminopimelate  (cytosol)
   Genes: PA5198

19. GlcNAc-anhMurNAc tetrapeptide transport in via proton symport (periplasm)
   N-Acetyl-D-glucosamine(anhydrous)N-Acetylmuramyl-tetrapeptide [periplasm] + H+ [periplasm] => N-Acetyl-D-glucosamine(anhydrous)N-Acetylmuramyl-tetrapeptide [cytosol] + H+ [cytosol]
   Genes: ampG

20. N-Acetyl-D-glucosamine(anhydrous)N-Acetylmuramyl-tetrapeptide amidase
   N-Acetyl-D-glucosamine(anhydrous)N-Acetylmuramyl-tetrapeptide + H2O => L-alanine-D-glutamate-meso-2,6-diaminoheptanedioate-D-alanine + N-Acetyl-D-glucosamine(anhydrous)N-Acetylmuramic acid  (cytosol)
   Genes: ampD

21. N-Acetyl-D-glucosamine(anhydrous)N-Acetylmuramyl-tetrapeptide L,D-carboxypeptidase
   N-Acetyl-D-glucosamine(anhydrous)N-Acetylmuramyl-tetrapeptide + H2O => D-Alanine + N-Acetyl-D-glucosamine(anhydrous)N-Acetylmuramyl-tripeptide  (cytosol)
   Genes: PA5198

22. N-Acetyl-D-glucosamine(anhydrous)N-Acetylmuramyl-tetrapeptide beta -1,4-N-acetylglucosaminidase
   N-Acetyl-D-glucosamine(anhydrous)N-Acetylmuramyl-tetrapeptide + H2O => N-Acetyl-D-glucosamine + 1,6-anhydrous-N-Acetylmuramyl-tetrapeptide  (cytosol)
   Genes: nagZ

23. Anhydrous-N-Acetylmuramyl-tetrapeptide amidase
   1,6-anhydrous-N-Acetylmuramyl-tetrapeptide + H2O => L-alanine-D-glutamate-meso-2,6-diaminoheptanedioate-D-alanine + 1,6-anhydrous-N-Acetylmuramate  (cytosol)
   Genes: ampD

24. Anhydrous-N-Acetylmuramyl-tetrapeptide L,D-carboxypeptidase
   1,6-anhydrous-N-Acetylmuramyl-tetrapeptide + H2O => D-Alanine + 1,6-anhydrous-N-Acetylmuramyl-tripeptide  (cytosol)
   Genes: PA5198

25. Murein D,D-endopeptidase (murein5px4p) (periplasm)
   H2O + Two disacharide linked murein units, pentapeptide crosslinked tetrapeptide (A2pm->D-ala) (middle of chain) => Two linked disacharide pentapeptide and tetrapeptide murein units (uncrosslinked, middle of chain)  (periplasm)
   Genes: pbpG or PA3047

26. Murein D,D-endopeptidase (murein4px4px4p) (periplasm)
   H2O + Three disacharide linked murein units (tetrapeptide crosslinked tetrapeptide (A2pm->D-ala) & tetrapeptide corsslinked tetrapeptide (A2pm->D-ala)) (middle of chain) => Three disacharide linked murein units (tetrapeptide crosslinked tetrapeptide (A2pm->D-ala), one uncrosslinked tetrapaptide) (middle of chain)  (periplasm)
   Genes: pbpG or PA3047

27. Murein lytic transglycosylase (murein4px4p4p) (periplasm)
   Three disacharide linked murein units (tetrapeptide crosslinked tetrapeptide (A2pm->D-ala), one uncrosslinked tetrapaptide) (middle of chain) => N-Acetyl-D-glucosamine(anhydrous)N-Acetylmuramyl-tetrapeptide + Two disacharide linked murein units, tetrapeptide corsslinked tetrapeptide (A2pm->D-ala) (middle of chain)  (periplasm)
   Genes: PA1222 or mltD or PA3020 or PA3764 or mltB1

28. Murein D,D-endopeptidase (murein4px4p) (periplasm)
   H2O + Two disacharide linked murein units, tetrapeptide corsslinked tetrapeptide (A2pm->D-ala) (middle of chain) => Two linked disacharide tetrapeptide murein units (uncrosslinked, middle of chain)  (periplasm)
   Genes: pbpG or PA3047

29. Murein lytic transglycosylase (murein4p4p) (periplasm)
   Two linked disacharide tetrapeptide murein units (uncrosslinked, middle of chain) => 2 N-Acetyl-D-glucosamine(anhydrous)N-Acetylmuramyl-tetrapeptide  (periplasm)
   Genes: PA1222 or mltD or PA3020 or PA3764 or mltB1

30. Murein L,D-endopeptidase (murein3px3p) (periplasm)
   H2O + Two disacharide linked murein units, tripeptide crosslinked tripeptide (A2pm->A2pm) (middle of chain) => Two linked disacharide tripeptide murein units (uncrosslinked, middle of chain)  (periplasm)
   Genes: PA0371 or PA0372 or PA2973 or PA4404 or PA5047 or PA5133

31. Murein lytic transglycosylase (murein3p3p) (periplasm)
   Two linked disacharide tripeptide murein units (uncrosslinked, middle of chain) => 2 N-Acetyl-D-glucosamine(anhydrous)N-Acetylmuramyl-tripeptide  (periplasm)
   Genes: PA1222 or mltD or PA3020 or PA3764 or mltB1

32. Murein L,D-endopeptidase (murein5px3p) (periplasm)
   H2O + Two disacharide linked murein units, pentapeptide corsslinked tripeptide (A2pm->A2pm) (middle of chain) => Two linked disacharide pentapeptide and tripeptide murein units (uncrosslinked, middle of chain)  (periplasm)
   Genes: PA0371 or PA0372 or PA2973 or PA4404 or PA5047 or PA5133